One subsystem of microbacterium_CSC_031_model annotated_curated (pnnl-predictive-phenomics/concerto), a genome-scale metabolic model of an organism or community that the file does not name: 189 reactions.
The model file names no subsystems; reactions are grouped by the subsystem or pathway that their identifiers have in BiGG, VMH, KEGG or MetaCyc, so a group may be only a fragment of its pathway.

1. 1,2 diacylglycerol transport via flipping (periplasm to cytoplasm, n-C12:0)
   1,2-Diacyl-sn-glycerol (didodecanoyl, n-C12:0) [C_p] -> 1,2-Diacyl-sn-glycerol (didodecanoyl, n-C12:0) [C_c]

2. 1,2 diacylglycerol transport via flipping (periplasm to cytoplasm, n-C14:0)
   1,2-Diacyl-sn-glycerol (ditetradecanoyl, n-C14:0) [C_p] -> 1,2-Diacyl-sn-glycerol (ditetradecanoyl, n-C14:0) [C_c]

3. 1,2 diacylglycerol transport via flipping (periplasm to cytoplasm, n-C14:1)
   1,2-Diacyl-sn-glycerol (ditetradec-7-enoyl, n-C14:1) [C_p] -> 1,2-Diacyl-sn-glycerol (ditetradec-7-enoyl, n-C14:1) [C_c]

4. 1,2 diacylglycerol transport via flipping (periplasm to cytoplasm, n-C16:0)
   1,2-Diacyl-sn-glycerol (dihexadecanoyl, n-C16:0) [C_p] -> 1,2-Diacyl-sn-glycerol (dihexadecanoyl, n-C16:0) [C_c]

5. 1,2 diacylglycerol transport via flipping (periplasm to cytoplasm, n-C16:1)
   1,2-Diacyl-sn-glycerol (dihexadec-9-enoyl, n-C16:1) [C_p] -> 1,2-Diacyl-sn-glycerol (dihexadec-9-enoyl, n-C16:1) [C_c]

6. 1,2 diacylglycerol transport via flipping (periplasm to cytoplasm, n-C18:0)
   1,2-Diacyl-sn-glycerol (dioctadecanoyl, n-C18:0) [C_p] -> 1,2-Diacyl-sn-glycerol (dioctadecanoyl, n-C18:0) [C_c]

7. 1,2 diacylglycerol transport via flipping (periplasm to cytoplasm, n-C18:1)
   1,2-Diacyl-sn-glycerol (dioctadec-11-enoyl, n-C18:1) [C_p] -> 1,2-Diacyl-sn-glycerol (dioctadec-11-enoyl, n-C18:1) [C_c]

8. 2 5 diketo D gluconate transport via proton symport  reversible  periplasm
   2,5-diketo-D-gluconate [C_p] + H+ [periplasm] -> 2,5-diketo-D-gluconate [C_c] + H+ [cytosol]

9. 2-Acyl-sn-glycero-3-phosphoethanolamine (n-C12:0) transporter via facilitated diffusion (periplasm)
   2-Acyl-sn-glycero-3-phosphoethanolamine (n-C12:0) [C_p] -> 2-Acyl-sn-glycero-3-phosphoethanolamine (n-C12:0) [C_c]

10. 2-Acyl-sn-glycero-3-phosphoethanolamine (n-C14:1) transporter via facilitated diffusion (periplasm)
   2-Acyl-sn-glycero-3-phosphoethanolamine (n-C14:1) [C_p] -> 2-Acyl-sn-glycero-3-phosphoethanolamine (n-C14:1) [C_c]

11. 2-Acyl-sn-glycero-3-phosphoethanolamine (n-C16:0) transporter via facilitated diffusion (periplasm)
   2-Acyl-sn-glycero-3-phosphoethanolamine (n-C16:0) [C_p] -> 2-Acyl-sn-glycero-3-phosphoethanolamine (n-C16:0) [C_c]

12. 2-Acyl-sn-glycero-3-phosphoethanolamine (n-C16:1) transporter via facilitated diffusion (periplasm)
   2-Acyl-sn-glycero-3-phosphoethanolamine (n-C16:1) [C_p] -> 2-Acyl-sn-glycero-3-phosphoethanolamine (n-C16:1) [C_c]

13. 2-Acyl-sn-glycero-3-phosphoethanolamine (n-C18:0) transporter via facilitated diffusion (periplasm)
   2-Acyl-sn-glycero-3-phosphoethanolamine (n-C18:0) [C_p] -> 2-Acyl-sn-glycero-3-phosphoethanolamine (n-C18:0) [C_c]

14. 2-Acyl-sn-glycero-3-phosphoethanolamine (n-C18:1) transporter via facilitated diffusion (periplasm)
   2-Acyl-sn-glycero-3-phosphoethanolamine (n-C18:1) [C_p] -> 2-Acyl-sn-glycero-3-phosphoethanolamine (n-C18:1) [C_c]

15. 2-Acyl-sn-glycero-3-phosphoglycerol (n-C12:0) transporter via facilitated diffusion (periplasm)
   2-Acyl-sn-glycero-3-phosphoglycerol (n-C12:0) [C_p] -> 2-Acyl-sn-glycero-3-phosphoglycerol (n-C12:0) [C_c]

16. 2-Acyl-sn-glycero-3-phosphoglycerol (n-C14:0) transporter via facilitated diffusion (periplasm)
   2-Acyl-sn-glycero-3-phosphoglycerol (n-C14:0) [C_p] -> 2-Acyl-sn-glycero-3-phosphoglycerol (n-C14:0) [C_c]

17. 2-Acyl-sn-glycero-3-phosphoglycerol (n-C14:1) transporter via facilitated diffusion (periplasm)
   2-Acyl-sn-glycero-3-phosphoglycerol (n-C14:1) [C_p] -> 2-Acyl-sn-glycero-3-phosphoglycerol (n-C14:1) [C_c]

18. 2-Acyl-sn-glycero-3-phosphoglycerol (n-C16:0) transporter via facilitated diffusion (periplasm)
   2-Acyl-sn-glycero-3-phosphoglycerol (n-C16:0) [C_p] -> 2-Acyl-sn-glycero-3-phosphoglycerol (n-C16:0) [C_c]

19. 2-Acyl-sn-glycero-3-phosphoglycerol (n-C16:1) transporter via facilitated diffusion (periplasm)
   2-Acyl-sn-glycero-3-phosphoglycerol (n-C16:1) [C_p] -> 2-Acyl-sn-glycero-3-phosphoglycerol (n-C16:1) [C_c]

20. 2-Acyl-sn-glycero-3-phosphoglycerol (n-C18:0) transporter via facilitated diffusion (periplasm)
   2-Acyl-sn-glycero-3-phosphoglycerol (n-C18:0) [C_p] -> 2-Acyl-sn-glycero-3-phosphoglycerol (n-C18:0) [C_c]

21. 2-Acyl-sn-glycero-3-phosphoglycerol (n-C18:1) transporter via facilitated diffusion (periplasm)
   2-Acyl-sn-glycero-3-phosphoglycerol (n-C18:1) [C_p] -> 2-Acyl-sn-glycero-3-phosphoglycerol (n-C18:1) [C_c]

22. 2 ketogluconate transporter
   2-Dehydro-D-gluconate [C_p] + H+ [periplasm] -> 2-Dehydro-D-gluconate [C_c] + H+ [cytosol]

23. 4 Oxopentanoate transport via Na symport
   4 Oxopentanoate [C_p] + Sodium [C_p] -> 4 Oxopentanoate [C_c] + Sodium [C_c]

24. 4-aminobutyrate transport in via proton symport (periplasm)
   4-Aminobutanoate [C_p] + H+ [periplasm] -> 4-Aminobutanoate [C_c] + H+ [cytosol]

25. Acetaldehyde reversible transport (periplasm)
   Acetaldehyde [C_p] <-> Acetaldehyde [C_c]

26. N-Acetyl-D-glucosamine transport via PEP:Pyr PTS  (periplasm)
   N-Acetyl-D-glucosamine [C_p] + Phosphoenolpyruvate [C_c] -> N-Acetyl-D-glucosamine 6-phosphate [C_c] + Pyruvate [C_c]

27. Citrate transport via sodium symport  periplasm
   Cis-Aconitate [C_p] + Sodium [C_p] -> Cis-Aconitate [C_c] + Sodium [C_c]

28. Cisaconitate transport periplasm
   Cis-Aconitate [C_p] -> Cis-Aconitate [C_c]

29. Na+/Acetate symport (periplasm)
   Acetate [C_p] + Sodium [C_p] -> Acetate [C_c] + Sodium [C_c]

30. D-alanyl-D-alanine (DalaDala) transport via ABC system (periplasm)
   D-Alanyl-D-alanine [C_p] + ATP [C_c] + H2O [cytosol] -> ADP [C_c] + D-Alanyl-D-alanine [C_c] + H+ [cytosol] + Phosphate [C_c]

31. L-alanine transport via ABC system (periplasm)
   L-Alanine [C_p] + ATP [C_c] + H2O [cytosol] -> ADP [C_c] + L-Alanine [C_c] + H+ [cytosol] + Phosphate [C_c]

32. L-alanine transport in via proton symport (periplasm)
   L-Alanine [C_p] + H+ [periplasm] -> L-Alanine [C_c] + H+ [cytosol]

33. L-arginine transport via ABC system (periplasm), EC 3.6.3.21
   L-Arginine [C_p] + ATP [C_c] + H2O [cytosol] -> ADP [C_c] + L-Arginine [C_c] + H+ [cytosol] + Phosphate [C_c]

34. L-asparagine reversible transport via proton symport (periplasm)
   L-Asparagine [C_p] + H+ [periplasm] -> L-Asparagine [C_c] + H+ [cytosol]

35. Arsenite transporter via sodium antiport (periplasm)
   Arsenite [C_c] + Sodium [C_p] -> Arsenite [C_p] + Sodium [C_c]

36. L-aspartate transport via ABC system (periplasm), EC 3.6.3.21
   L-Aspartate [C_p] + ATP [C_c] + H2O [cytosol] -> ADP [C_c] + L-Aspartate [C_c] + H+ [cytosol] + Phosphate [C_c]

37. L-asparate transport via proton symport (3 H) (periplasm)
   L-Aspartate [C_p] + 3 H+ [periplasm] -> L-Aspartate [C_c] + 3 H+ [cytosol]

38. L-aspartate transport in via proton symport (periplasm)
   L-Aspartate [C_p] + H+ [periplasm] -> L-Aspartate [C_c] + H+ [cytosol]

39. Beta-alanine transport in via proton symport (periplasm)
   Beta-Alanine [C_p] + H+ [periplasm] -> Beta-Alanine [C_c] + H+ [cytosol]

40. Bicarbonate transport via ABC system (periplasm)
   ATP [C_c] + H2O [cytosol] + Bicarbonate [C_p] -> ADP [C_c] + H+ [cytosol] + Bicarbonate [cytosol] + Phosphate [C_c]

41. Benzyl alcohol transport in via proton symport (periplasm)
   Benzyl alcohol [C_p] + H+ [periplasm] -> Benzyl alcohol [C_c] + H+ [cytosol]

42. Benzoate transport in via proton symport (periplasm)
   Benzoate [C_p] + H+ [periplasm] -> Benzoate [C_c] + H+ [cytosol]

43. Cadmium (Cd+2) transport out via proton antiport (periplasm)
   Cadmium [C_c] + H+ [periplasm] + Potassium [C_p] -> Cadmium [C_p] + H+ [cytosol] + Potassium [C_c]

44. L-Cysteinylglycine (Cys-Gly) transport via ABC system (periplasm)
   ATP [C_c] + Cys Gly [C_p] + H2O [cytosol] -> ADP [C_c] + Cys Gly [C_c] + H+ [cytosol] + Phosphate [C_c]

45. Choline transport via ABC system (periplasm)
   ATP [C_c] + Choline [C_p] + H2O [cytosol] -> ADP [C_c] + Choline [C_c] + H+ [cytosol] + Phosphate [C_c]

46. Cinnamic acid transport  diffusion  periplasm
   Trans-Cinnamate [C_c] <-> Trans-Cinnamate [C_p]

47. Citrate transport via sodium symport  periplasm
   Citrate [C_p] + Sodium [C_p] -> Citrate [C_c] + Sodium [C_c]

48. Citrate proton symport periplasm
   Citrate [C_p] + H+ [periplasm] -> Citrate [C_c] + H+ [cytosol]

49. Citrate transport periplasm
   Citrate [C_p] -> Citrate [C_c]

50. Chloramphenicol transport via diffusion  periplasm to cytosol
   Chloramphenicol [C_p] -> Chloramphenicol [C_c]

51. CO2 transporter via diffusion (periplasm)
   CO2 [periplasm] <-> CO2 [C_c]

52. Cobalt transport out via proton antiporter (periplasm)
   Co2+ [C_c] + H+ [periplasm] + Potassium [C_p] -> Co2+ [C_p] + H+ [cytosol] + Potassium [C_c]

53. L-carnitine transport via ABC system (periplasm)
   ATP [C_c] + L-Carnitine [C_p] + H2O [cytosol] -> ADP [C_c] + L-Carnitine [C_c] + H+ [cytosol] + Phosphate [C_c]

54. L-carnitine outward transport (H+ antiport)
   L-Carnitine [C_p] + H+ [periplasm] -> L-Carnitine [C_c] + H+ [cytosol]

55. Crotonobetaine transport via ABC system (periplasm)
   ATP [C_c] + Crotonobetaine [C_p] + H2O [cytosol] -> ADP [C_c] + Crotonobetaine [C_c] + H+ [cytosol] + Phosphate [C_c]

56. Cronobetaine outward transport (H+ antiport)
   Crotonobetaine [C_p] + H+ [periplasm] <-> Crotonobetaine [C_c] + H+ [cytosol]

57. Copper transport via ABC system (periplasm), EC 3.6.3.4
   ATP [C_c] + Copper [C_p] + H2O [cytosol] -> ADP [C_c] + Copper [C_c] + H+ [cytosol] + Phosphate [C_c]

58. Cyanate transport via proton symport  periplasm
   Hydrogen cyanide [C_p] + H+ [periplasm] -> Hydrogen cyanide [C_c] + H+ [cytosol]

59. L-cysteine export via ABC system (cytoplasm to periplasm), EC 3.6.3.21
   ATP [C_c] + L-Cysteine [C_c] + H2O [cytosol] -> ADP [C_c] + L-Cysteine [C_p] + H+ [cytosol] + Phosphate [C_c]

60. D-alanine transport via ABC peptide transporter
   D-Alanine [C_p] + ATP [C_c] + H2O [cytosol] -> ADP [C_c] + D-Alanine [C_c] + H+ [cytosol] + Phosphate [C_c]

61. D-alanine transport in via proton symport (periplasm)
   D-Alanine [C_p] + H+ [periplasm] -> D-Alanine [C_c] + H+ [cytosol]

62. D-serine transport in via proton symport (periplasm)
   H+ [periplasm] + D-Serine [C_p] -> H+ [cytosol] + D-Serine [C_c]

63. 1-deoxy-d-xyluose transport
   1-deoxy-D-xylulose [C_p] + H+ [periplasm] -> 1-deoxy-D-xylulose [C_c] + H+ [cytosol]

64. Ethanol reversible transport via diffusion (periplasm)
   Ethanol [C_p] <-> Ethanol [C_c]

65. Fatty-acid--CoA ligase (pentanoate / valerate transport via vectoral Co-A coupling)
   ATP [C_c] + CoA [C_c] + H+ [periplasm] + Pentanoate [C_p] -> AMP [C_c] + H+ [cytosol] + Diphosphate [C_c] + Pentanoyl-CoA [C_c]

66. Formaldehyde transport via diffusion (periplasm)
   Formaldehyde [C_p] <-> Formaldehyde [C_c]

67. Enterochelin transport2 via ABC system periplasm
   ATP [C_c] + Enterochelin [C_c] + H2O [cytosol] -> ADP [C_c] + Enterochelin [C_p] + H+ [cytosol] + Phosphate [C_c]

68. Enterochelin transport (secretion)
   Enterochelin [C_c] + H+ [periplasm] -> Enterochelin [C_p] + H+ [cytosol]

69. Fructose transport via PEP:Pyr PTS (f6p generating) (periplasm)
   D-Fructose [C_p] + Phosphoenolpyruvate [C_c] -> D-Fructose 6-phosphate [C_c] + Pyruvate [C_c]

70. D-fructose transport via PEP:Pyr PTS (periplasm)
   D-Fructose [C_p] + Phosphoenolpyruvate [C_c] -> D-Fructose 1-phosphate [C_c] + Pyruvate [C_c]

71. Fumarate transport via proton symport (3 H) (periplasm)
   Fumarate [C_p] + 3 H+ [periplasm] -> Fumarate [C_c] + 3 H+ [cytosol]

72. Succinate:fumarate antiporter (periplasm)
   Fumarate [C_p] + Succinate [C_c] <-> Fumarate [C_c] + Succinate [C_p]

73. Succintate transport via proton symport (3 H) (periplasm)
   3 H+ [periplasm] + Succinate [C_p] -> 3 H+ [cytosol] + Succinate [C_c]

74. Sn-glycerol-3-phosphocholine transport via ABC system (periplasm)
   ATP [C_c] + Sn-Glycero-3-phosphocholine [C_p] + H2O [cytosol] -> ADP [C_c] + Sn-Glycero-3-phosphocholine [C_c] + H+ [cytosol] + Phosphate [C_c]

75. Sn-glycerol-3-phosphoethanolamine transport via ABC system (periplasm)
   ATP [C_c] + Sn-Glycero-3-phosphoethanolamine [C_p] + H2O [cytosol] -> ADP [C_c] + Sn-Glycero-3-phosphoethanolamine [C_c] + H+ [cytosol] + Phosphate [C_c]

76. Sn-glycerol-3-phosphoglycerol transport via ABC system (periplasm)
   ATP [C_c] + Glycerophosphoglycerol [C_p] + H2O [cytosol] -> ADP [C_c] + Glycerophosphoglycerol [C_c] + H+ [cytosol] + Phosphate [C_c]

77. D-galactarte transport via proton symport, reversible (periplasm)
   D-Galactarate [C_p] + H+ [periplasm] -> D-Galactarate [C_c] + H+ [cytosol]

78. D-galactose transport via ABC system (periplasm), EC 3.6.3.17
   ATP [C_c] + D-Galactose [C_p] + H2O [cytosol] -> ADP [C_c] + D-Galactose [C_c] + H+ [cytosol] + Phosphate [C_c]

79. D-glucarate transport via proton symport, reversible (periplasm)
   D-Glucarate [C_p] + H+ [periplasm] -> D-Glucarate [C_c] + H+ [cytosol]

80. D-glucose transport via ABC system (periplasm), EC 3.6.3.17
   ATP [C_c] + D-Glucose [C_p] + H2O [cytosol] -> ADP [C_c] + D-Glucose [C_c] + H+ [cytosol] + Phosphate [C_c]

81. D-glucose transport via PEP:Pyr PTS (periplasm)
   D-Glucose [C_p] + Phosphoenolpyruvate [C_c] -> D-Glucose 6-phosphate [C_c] + Pyruvate [C_c]

82. D-glucose transport in via proton symport (periplasm)
   D-Glucose [C_p] + H+ [periplasm] -> D-Glucose [C_c] + H+ [cytosol]

83. L-glutamine transport via ABC system (periplasm), EC 3.6.3.21
   ATP [C_c] + L-Glutamine [C_p] + H2O [cytosol] -> ADP [C_c] + L-Glutamine [C_c] + H+ [cytosol] + Phosphate [C_c]

84. L-glutamate transport via ABC system (periplasm), EC 3.6.3.21
   ATP [C_c] + L-Glutamate [C_p] + H2O [cytosol] -> ADP [C_c] + L-Glutamate [C_c] + H+ [cytosol] + Phosphate [C_c]

85. L-glutamate transport via proton symport, reversible (periplasm)
   L-Glutamate [C_p] + H+ [periplasm] -> L-Glutamate [C_c] + H+ [cytosol]

86. Sn-Glycerol 3-phosphate transport via ABC system (periplasm), EC 3.6.3.20
   ATP [C_c] + Glycerol 3-phosphate [C_p] + H2O [cytosol] -> ADP [C_c] + Glycerol 3-phosphate [C_c] + H+ [cytosol] + Phosphate [C_c]

87. Glycolate transport via sodium symport (periplasm)
   Glycolate [C_p] + Sodium [C_p] -> Glycolate [C_c] + Sodium [C_c]

88. Glycerol transport via channel (periplasm)
   Glycerol [C_c] <-> Glycerol [C_p]

89. Glycine transport in via proton symport (periplasm)
   Glycine [C_p] + H+ [periplasm] -> Glycine [C_c] + H+ [cytosol]

90. Guanine transport in via proton symport (periplasm)
   Guanine [C_p] + H+ [periplasm] -> Guanine [C_c] + H+ [cytosol]

91. Guanine transport via diffusion (periplasm)
   Guanine [C_p] <-> Guanine [C_c]

92. H2O transport via diffusion (periplasm)
   H2O [periplasm] <-> H2O [cytosol]

93. L-histidine transport via ABC system (periplasm), EC 3.6.3.21
   ATP [C_c] + H2O [cytosol] + L-Histidine [C_p] -> ADP [C_c] + H+ [cytosol] + L-Histidine [C_c] + Phosphate [C_c]

94. L-homoserineserine efflux via proton symport
   H+ [periplasm] + L-Homoserine [C_c] -> H+ [cytosol] + L-Homoserine [C_p]

95. Hypoxanthine transport in via proton symport (periplasm)
   H+ [periplasm] + Hypoxanthine [C_p] -> H+ [cytosol] + Hypoxanthine [C_c]

96. Citrate transport via sodium symport  periplasm
   Isocitrate [C_p] + Sodium [C_p] -> Isocitrate [C_c] + Sodium [C_c]

97. Isocitrate transport in via proton symport
   H+ [periplasm] + Isocitrate [C_p] -> H+ [cytosol] + Isocitrate [C_c]

98. Isocitrate transport periplasm
   Isocitrate [C_p] -> Isocitrate [C_c]

99. L-isoleucine transport via ABC system (periplasm)
   ATP [C_c] + H2O [cytosol] + L-Isoleucine [C_p] -> ADP [C_c] + H+ [cytosol] + L-Isoleucine [C_c] + Phosphate [C_c]

100. Lactose transport via proton aniport (periplasm)
   H+ [periplasm] + Lactose [C_c] -> H+ [cytosol] + Lactose [C_p]

101. L-leucine transport via ABC system (periplasm)
   ATP [C_c] + H2O [cytosol] + L-Leucine [C_p] -> ADP [C_c] + H+ [cytosol] + L-Leucine [C_c] + Phosphate [C_c]

102. Maltohexaose transport via ABC system (periplasm)
   ATP [C_c] + H2O [cytosol] + Maltohexaose [C_p] -> ADP [C_c] + H+ [cytosol] + Maltohexaose [C_c] + Phosphate [C_c]

103. Maltose transport via ABC system (periplasm), EC 3.6.3.19
   ATP [C_c] + H2O [cytosol] + Maltose [C_p] -> ADP [C_c] + H+ [cytosol] + Maltose [C_c] + Phosphate [C_c]

104. Maltose transport via PEP:Pyr PTS (periplasm)
   Maltose [C_p] + Phosphoenolpyruvate [C_c] -> Maltose 6'-phosphate [C_c] + Pyruvate [C_c]

105. Malate transport via proton symport (3 H) (periplasm)
   3 H+ [periplasm] + L-Malate [C_p] -> 3 H+ [cytosol] + L-Malate [C_c]

106. D-mannose transport via PEP:Pyr PTS (periplasm)
   D-Mannose [C_p] + Phosphoenolpyruvate [C_c] -> D-Mannose 6-phosphate [C_c] + Pyruvate [C_c]

107. Melibiose transport in via antiport (periplasm)
   H+ [periplasm] + Melibiose [C_c] -> H+ [cytosol] + Melibiose [C_p]

108. Methanol reversible transport via diffusion (periplasm)
   Methanol [C_p] <-> Methanol [C_c]

109. Passive diffusion
   M-Xylene [C_p] <-> M-Xylene [C_c]

110. Nickel transport out via antiport (periplasm)
   H+ [periplasm] + Potassium [C_p] + Nickel [C_c] -> H+ [cytosol] + Potassium [C_c] + Nickel [C_p]

111. Nitrate transport via ABC system (periplasm), EC 3.6.3.26
   ATP [C_c] + H2O [cytosol] + Nitrate [C_p] -> ADP [C_c] + H+ [cytosol] + Nitrate [C_c] + Phosphate [C_c]

112. Nitrate transport in via proton symport (periplasm)
   H+ [periplasm] + Nitrate [C_p] -> H+ [cytosol] + Nitrate [C_c]

113. Phosphatidate transport via ABC system (n-C12:0, periplasm)
   ATP [C_c] + H2O [cytosol] + 1,2-didodecanoyl-sn-glycerol 3-phosphate [C_c] -> ADP [C_c] + H+ [cytosol] + 1,2-didodecanoyl-sn-glycerol 3-phosphate [C_p] + Phosphate [C_c]

114. Phosphatidate transport via ABC system (n-C14:0, periplasm)
   ATP [C_c] + H2O [cytosol] + 1,2-ditetradecanoyl-sn-glycerol 3-phosphate [C_c] -> ADP [C_c] + H+ [cytosol] + 1,2-ditetradecanoyl-sn-glycerol 3-phosphate [C_p] + Phosphate [C_c]

115. Phosphatidate transport via ABC system (n-C14:1, periplasm)
   ATP [C_c] + H2O [cytosol] + 1,2-ditetradec-7-enoyl-sn-glycerol 3-phosphate [C_c] -> ADP [C_c] + H+ [cytosol] + 1,2-ditetradec-7-enoyl-sn-glycerol 3-phosphate [C_p] + Phosphate [C_c]

116. Phosphatidate transport via ABC system (n-C16:0, periplasm)
   ATP [C_c] + H2O [cytosol] + 1,2-dihexadecanoyl-sn-glycerol 3-phosphate [C_c] -> ADP [C_c] + H+ [cytosol] + 1,2-dihexadecanoyl-sn-glycerol 3-phosphate [C_p] + Phosphate [C_c]

117. Phosphatidate transport via ABC system (n-C16:1, periplasm)
   ATP [C_c] + H2O [cytosol] + 1,2-dihexadec-9-enoyl-sn-glycerol 3-phosphate [C_c] -> ADP [C_c] + H+ [cytosol] + 1,2-dihexadec-9-enoyl-sn-glycerol 3-phosphate [C_p] + Phosphate [C_c]

118. Phosphatidate transport via ABC system (n-C18:0, periplasm)
   ATP [C_c] + H2O [cytosol] + 1,2-dioctadecanoyl-sn-glycerol 3-phosphate [C_c] -> ADP [C_c] + H+ [cytosol] + 1,2-dioctadecanoyl-sn-glycerol 3-phosphate [C_p] + Phosphate [C_c]

119. Phosphatidate transport via ABC system (n-C18:1, periplasm)
   ATP [C_c] + H2O [cytosol] + 1,2-dioctadec-11-enoyl-sn-glycerol 3-phosphate [C_c] -> ADP [C_c] + H+ [cytosol] + 1,2-dioctadec-11-enoyl-sn-glycerol 3-phosphate [C_p] + Phosphate [C_c]

120. Phosphatidylethanolamine transport via ABC system (n-C12:0, periplasm)
   ATP [C_c] + H2O [cytosol] + Phosphatidylethanolamine (didodecanoyl, n-C12:0) [C_c] -> ADP [C_c] + H+ [cytosol] + Phosphatidylethanolamine (didodecanoyl, n-C12:0) [C_p] + Phosphate [C_c]

121. Phosphatidylethanolamine transport via ABC system (n-C14:1, periplasm)
   ATP [C_c] + H2O [cytosol] + Phosphatidylethanolamine (ditetradec-7-enoyl, n-C14:1) [C_c] -> ADP [C_c] + H+ [cytosol] + Phosphatidylethanolamine (ditetradec-7-enoyl, n-C14:1) [C_p] + Phosphate [C_c]

122. Phosphatidylethanolamine transport via ABC system (n-C16:0, periplasm)
   ATP [C_c] + H2O [cytosol] + Phosphatidylethanolamine (dihexadecanoyl, n-C16:0) [C_c] -> ADP [C_c] + H+ [cytosol] + Phosphatidylethanolamine (dihexadecanoyl, n-C16:0) [C_p] + Phosphate [C_c]

123. Phosphatidylethanolamine transport via ABC system (n-C16:1, periplasm)
   ATP [C_c] + H2O [cytosol] + Phosphatidylethanolamine (dihexadec-9enoyl, n-C16:1) [C_c] -> ADP [C_c] + H+ [cytosol] + Phosphatidylethanolamine (dihexadec-9enoyl, n-C16:1) [C_p] + Phosphate [C_c]

124. Phosphatidylethanolamine transport via ABC system (n-C18:0, periplasm)
   ATP [C_c] + H2O [cytosol] + Phosphatidylethanolamine (dioctadecanoyl, n-C18:0) [C_c] -> ADP [C_c] + H+ [cytosol] + Phosphatidylethanolamine (dioctadecanoyl, n-C18:0) [C_p] + Phosphate [C_c]

125. Phosphatidylethanolamine transport via ABC system (n-C18:1, periplasm)
   ATP [C_c] + H2O [cytosol] + Phosphatidylethanolamine (dioctadec-11-enoyl, n-C18:1) [C_c] -> ADP [C_c] + H+ [cytosol] + Phosphatidylethanolamine (dioctadec-11-enoyl, n-C18:1) [C_p] + Phosphate [C_c]

126. Phosphatidylglycerol transport via ABC system (n-C12:0, periplasm)
   ATP [C_c] + H2O [cytosol] + Phosphatidylglycerol (didodecanoyl, n-C12:0) [C_c] -> ADP [C_c] + H+ [cytosol] + Phosphatidylglycerol (didodecanoyl, n-C12:0) [C_p] + Phosphate [C_c]

127. Phosphatidylglycerol transport via ABC system (n-C14:0, periplasm)
   ATP [C_c] + H2O [cytosol] + Phosphatidylglycerol (ditetradecanoyl, n-C14:0) [C_c] -> ADP [C_c] + H+ [cytosol] + Phosphatidylglycerol (ditetradecanoyl, n-C14:0) [C_p] + Phosphate [C_c]

128. Phosphatidylglycerol transport via ABC system (n-C14:1, periplasm)
   ATP [C_c] + H2O [cytosol] + Phosphatidylglycerol (ditetradec-7-enoyl, n-C14:1) [C_c] -> ADP [C_c] + H+ [cytosol] + Phosphatidylglycerol (ditetradec-7-enoyl, n-C14:1) [C_p] + Phosphate [C_c]

129. Phosphatidylglycerol transport via ABC system (n-C16:0, periplasm)
   ATP [C_c] + H2O [cytosol] + Phosphatidylglycerol (dihexadecanoyl, n-C16:0) [C_c] -> ADP [C_c] + H+ [cytosol] + Phosphatidylglycerol (dihexadecanoyl, n-C16:0) [C_p] + Phosphate [C_c]

130. Phosphatidylglycerol transport via ABC system (n-C16:1, periplasm)
   ATP [C_c] + H2O [cytosol] + Phosphatidylglycerol (dihexadec-9-enoyl, n-C16:1) [C_c] -> ADP [C_c] + H+ [cytosol] + Phosphatidylglycerol (dihexadec-9-enoyl, n-C16:1) [C_p] + Phosphate [C_c]

131. Phosphatidylglycerol transport via ABC system (n-C18:0, periplasm)
   ATP [C_c] + H2O [cytosol] + Phosphatidylglycerol (dioctadecanoyl, n-C18:0) [C_c] -> ADP [C_c] + H+ [cytosol] + Phosphatidylglycerol (dioctadecanoyl, n-C18:0) [C_p] + Phosphate [C_c]

132. Phosphatidylglycerol transport via ABC system (n-C18:1, periplasm)
   ATP [C_c] + H2O [cytosol] + Phosphatidylglycerol (dioctadec-11-enoyl, n-C18:1) [C_c] -> ADP [C_c] + H+ [cytosol] + Phosphatidylglycerol (dioctadec-11-enoyl, n-C18:1) [C_p] + Phosphate [C_c]

133. Phosphatidylglycerophosphate transport via ABC system (n-C12:0, periplasm)
   ATP [C_c] + H2O [cytosol] + Phosphatidylglycerophosphate (didodecanoyl, n-C12:0) [C_c] -> ADP [C_c] + H+ [cytosol] + Phosphatidylglycerophosphate (didodecanoyl, n-C12:0) [C_p] + Phosphate [C_c]

134. Phosphatidylglycerophosphate transport via ABC system (n-C14:0, periplasm)
   ATP [C_c] + H2O [cytosol] + Phosphatidylglycerophosphate (ditetradecanoyl, n-C14:0) [C_c] -> ADP [C_c] + H+ [cytosol] + Phosphatidylglycerophosphate (ditetradecanoyl, n-C14:0) [C_p] + Phosphate [C_c]

135. Phosphatidylglycerophosphate transport via ABC system (n-C14:1, periplasm)
   ATP [C_c] + H2O [cytosol] + Phosphatidylglycerophosphate (ditetradec-7-enoyl, n-C14:1) [C_c] -> ADP [C_c] + H+ [cytosol] + Phosphatidylglycerophosphate (ditetradec-7-enoyl, n-C14:1) [C_p] + Phosphate [C_c]

136. Phosphatidylglycerophosphate transport via ABC system (n-C16:0, periplasm)
   ATP [C_c] + H2O [cytosol] + Phosphatidylglycerophosphate (dihexadecanoyl, n-C16:0) [C_c] -> ADP [C_c] + H+ [cytosol] + Phosphatidylglycerophosphate (dihexadecanoyl, n-C16:0) [C_p] + Phosphate [C_c]

137. Phosphatidylglycerophosphate transport via ABC system (n-C16:1, periplasm)
   ATP [C_c] + H2O [cytosol] + Phosphatidylglycerophosphate (dihexadec-9-enoyl, n-C16:1) [C_c] -> ADP [C_c] + H+ [cytosol] + Phosphatidylglycerophosphate (dihexadec-9-enoyl, n-C16:1) [C_p] + Phosphate [C_c]

138. Phosphatidylglycerophosphate transport via ABC system (n-C18:0, periplasm)
   ATP [C_c] + H2O [cytosol] + Phosphatidylglycerophosphate (dioctadecanoyl, n-C18:0) [C_c] -> ADP [C_c] + H+ [cytosol] + Phosphatidylglycerophosphate (dioctadecanoyl, n-C18:0) [C_p] + Phosphate [C_c]

139. Phosphatidylglycerophosphate transport via ABC system (n-C18:1, periplasm)
   ATP [C_c] + H2O [cytosol] + Phosphatidylglycerophosphate (dioctadec-11-enoyl, n-C18:1) [C_c] -> ADP [C_c] + H+ [cytosol] + Phosphatidylglycerophosphate (dioctadec-11-enoyl, n-C18:1) [C_p] + Phosphate [C_c]

140. Protoheme transport via ABC system  periplasm to cytosol
   ATP [C_c] + H2O [cytosol] + Protoheme [C_p] -> ADP [C_c] + H+ [cytosol] + Protoheme [C_c] + Phosphate [C_c]

141. L-Prolinylglycine (Pro-Gly) transport via ABC system (periplasm)
   ATP [C_c] + H2O [cytosol] + L-Prolinylglycine [C_p] -> ADP [C_c] + H+ [cytosol] + Phosphate [C_c] + L-Prolinylglycine [C_c]

142. L-proline transport via ABC system (periplasm)
   ATP [C_c] + H2O [cytosol] + L-Proline [C_p] -> ADP [C_c] + H+ [cytosol] + Phosphate [C_c] + L-Proline [C_c]

143. L-proline reversible transport via proton symport (periplasm)
   H+ [periplasm] + L-Proline [C_p] -> H+ [cytosol] + L-Proline [C_c]

144. Putrescine transport via ABC system (periplasm), EC 3.6.3.31
   ATP [C_c] + H2O [cytosol] + Putrescine [C_p] -> ADP [C_c] + H+ [cytosol] + Phosphate [C_c] + Putrescine [C_c]

145. P methyltoluene passive diffusion
   P-methyltoluene [C_p] -> P-methyltoluene [C_c]

146. Quinate transport (periplasm)
   Quinate [C_p] <-> Quinate [C_c]

147. Quinateproton symport transport
   H+ [periplasm] + Quinate [C_p] -> H+ [cytosol] + Quinate [C_c]

148. D-ribose transport via ABC system (periplasm), EC 3.6.3.17
   ATP [C_c] + H2O [cytosol] + D-Ribose [C_p] -> ADP [C_c] + H+ [cytosol] + Phosphate [C_c] + D-Ribose [C_c]

149. Salmochelin S4 transport via ABC system periplasm
   ATP [C_c] + H2O [cytosol] + Salmochelin-S4 [C_c] -> ADP [C_c] + H+ [cytosol] + Phosphate [C_c] + Salmochelin-S4 [C_p]

150. Shikimate transport in via proton symport (periplasm)
   H+ [periplasm] + Shikimate [C_p] -> H+ [cytosol] + Shikimate [C_c]

151. Sulfite transport via ABC system (periplasm)
   ATP [C_c] + H2O [cytosol] + Sulfite [C_p] -> ADP [C_c] + H+ [cytosol] + Phosphate [C_c] + Sulfite [C_c]

152. Spermidine transport via ABC system (periplasm), EC 3.6.3.31
   ATP [C_c] + H2O [cytosol] + Spermidine [C_p] -> ADP [C_c] + H+ [cytosol] + Phosphate [C_c] + Spermidine [C_c]

153. Sucrose transport via PEP:Pyr  (periplasm)
   Phosphoenolpyruvate [C_c] + Sucrose [C_p] -> Pyruvate [C_c] + Sucrose 6-phosphate [C_c]

154. Thiocyanate transport via diffusion  periplasm to periplasm
   Thiocyanate [C_p] <-> Thiocyanate [C_c]

155. Trinitrotoluene transport via diffusion  periplasm to cytosol  irreversible
   2 4 6 Trinitrotoluene [C_p] -> 2 4 6 Trinitrotoluene [C_c]

156. Toluene transport via diffusion
   Toluene [C_p] -> Toluene [C_c]

157. Trehalose transport via PEP:Pyr PTS (periplasm), EC 2.7.1.69
   Phosphoenolpyruvate [C_c] + Trehalose [C_p] -> Pyruvate [C_c] + Alpha,alpha'-Trehalose 6-phosphate [C_c]

158. Tetracycline transport
   H+ [periplasm] + Tetracycline [C_p] -> H+ [cytosol] + Tetracycline [C_c]

159. UHBZ1t LPAREN pp RPAREN
   4-Hydroxybenzoate [C_p] + H+ [periplasm] -> 4-Hydroxybenzoate [C_c] + H+ [cytosol]

160. Uracil transport in via proton symport (periplasm)
   H+ [periplasm] + Uracil [C_p] -> H+ [cytosol] + Uracil [C_c]

161. L-valine transport via ABC system (periplasm)
   ATP [C_c] + H2O [cytosol] + L-Valine [C_p] -> ADP [C_c] + H+ [cytosol] + Phosphate [C_c] + L-Valine [C_c]

162. Vanillateproton symport transport
   H+ [periplasm] + Vanillate [C_p] -> H+ [cytosol] + Vanillate [C_c]

163. L-xylulose transport in via proton symport (periplasm)
   H+ [periplasm] + L-Xylulose [C_p] -> H+ [cytosol] + L-Xylulose [C_c]

164. D-xylose transport via ABC system (periplasm)
   ATP [C_c] + H2O [cytosol] + D-Xylose [C_p] -> ADP [C_c] + H+ [cytosol] + Phosphate [C_c] + D-Xylose [C_c]

165. Zinc transport out via antiport (periplasm)
   H+ [periplasm] + Potassium [C_p] + Zinc [C_c] -> H+ [cytosol] + Potassium [C_c] + Zinc [C_p]

166. Autoinducer-2 ABC transporter
   ATP [C_c] + H2O [cytosol] + (2R,4S)-2-methyl-2,3,3,4-tetrahydroxytetrahydrofuran [C_p] -> ADP [C_c] + H+ [cytosol] + (2R,4S)-2-methyl-2,3,3,4-tetrahydroxytetrahydrofuran [C_c] + Phosphate [C_c]

167. Quorum signal AI-2 exporter
   (2R,4S)-2-methyl-2,3,3,4-tetrahydroxytetrahydrofuran [C_c] -> (2R,4S)-2-methyl-2,3,3,4-tetrahydroxytetrahydrofuran [C_p]

168. L-arabinose transport via ABC system (periplasm), EC 3.6.3.17
   L-Arabinose [C_p] + ATP [C_c] + H2O [cytosol] -> ADP [C_c] + L-Arabinose [C_c] + H+ [cytosol] + Phosphate [C_c]

169. L-arabinose transport via proton antiport (periplasm)
   L-Arabinose [C_c] + H+ [periplasm] -> L-Arabinose [C_p] + H+ [cytosol]

170. Arsenate reversible transport via symport (periplasm)
   Arsenate [C_p] + H+ [periplasm] -> Arsenate [C_c] + H+ [cytosol]

171. Arsenate transporter via sodium antiport (periplasm)
   Arsenate [C_c] + Sodium [C_p] -> Arsenate [C_p] + Sodium [C_c]

172. D-carnitine transport via ABC system (periplasm)
   ATP [C_c] + D-Carnitine [C_p] + H2O [cytosol] -> ADP [C_c] + D-Carnitine [C_c] + H+ [cytosol] + Phosphate [C_c]

173. L-carnitine/D-carnitine antiporter (periplasm)
   D-Carnitine [C_c] + L-Carnitine [C_p] -> D-Carnitine [C_p] + L-Carnitine [C_c]

174. D-carnitine outward transport (H+ antiport)
   D-Carnitine [C_p] + H+ [periplasm] -> D-Carnitine [C_c] + H+ [cytosol]

175. Chromate transport via ABC system (periplasm)
   ATP [C_c] + Chromate [C_p] + H2O [cytosol] -> ADP [C_c] + Chromate [C_c] + H+ [cytosol] + Phosphate [C_c]

176. Chromate transport out via proton antiport (cytoplasm to periplasm)
   Chromate [C_c] + H+ [periplasm] -> Chromate [C_p] + H+ [cytosol]

177. D-arabinose transport via ABC system (periplasm)
   D Arabinose [C_p] + ATP [C_c] + H2O [cytosol] -> ADP [C_c] + D Arabinose [C_c] + H+ [cytosol] + Phosphate [C_c]

178. D-arabinose transport via proton antiport (periplasm)
   D Arabinose [C_c] + H+ [periplasm] -> D Arabinose [C_p] + H+ [cytosol]

179. Glycine betaine transport via ABC system (periplasm)
   ATP [C_c] + Glycine betaine [C_p] + H2O [cytosol] -> ADP [C_c] + Glycine betaine [C_c] + H+ [cytosol] + Phosphate [C_c]

180. Glycine betaine transport via proton antiport (periplasm)
   Glycine betaine [C_c] + H+ [periplasm] -> Glycine betaine [C_p] + H+ [cytosol]

181. Glycine betaine transport via proton symport (periplasm)
   Glycine betaine [C_p] + H+ [periplasm] -> Glycine betaine [C_c] + H+ [cytosol]

182. Glutathione export via ABC system (cytoplasm to periplasm)
   ATP [C_c] + Reduced glutathione [C_c] + H2O [cytosol] -> ADP [C_c] + Reduced glutathione [C_p] + H+ [cytosol] + Phosphate [C_c]

183. Reduced glutathione via ABC system (periplasm)
   ATP [C_c] + Reduced glutathione [C_p] + H2O [cytosol] -> ADP [C_c] + Reduced glutathione [C_c] + H+ [cytosol] + Phosphate [C_c]

184. L-lysine transport via ABC system (periplasm), EC 3.6.3.21
   ATP [C_c] + H2O [cytosol] + L-Lysine [C_p] -> ADP [C_c] + H+ [cytosol] + L-Lysine [C_c] + Phosphate [C_c]

185. L-lysine transport out via proton antiport (cytoplasm to periplasm)
   H+ [periplasm] + L-Lysine [C_c] -> H+ [cytosol] + L-Lysine [C_p]

186. L-methionine transport via ABC system (periplasm)
   ATP [C_c] + H2O [cytosol] + L-Methionine [C_p] -> ADP [C_c] + H+ [cytosol] + L-Methionine [C_c] + Phosphate [C_c]

187. L-methionine tranport out via proton antiport (periplasm)
   H+ [periplasm] + L-Methionine [C_c] -> H+ [cytosol] + L-Methionine [C_p]

188. L-threonine transport via ABC system (periplasm)
   ATP [C_c] + H2O [cytosol] + L-Threonine [C_p] -> ADP [C_c] + H+ [cytosol] + Phosphate [C_c] + L-Threonine [C_c]

189. L-threonine efflux transport via proton antiport (periplasm)
   H+ [periplasm] + L-Threonine [C_c] -> H+ [cytosol] + L-Threonine [C_p]

Subsystem: Transport, Inner Membrane